model_iRV930 (hongzhonglu/AlphaGEM): genome-scale metabolic model of an organism or community that the file does not name
File iRV781.xml in the GitHub repository hongzhonglu/AlphaGEM.

The model has 1417 reactions, 1123 metabolites and 781 genes. Metabolites by compartment: CYTOPLASM 642, extracellular space 391, mitochondrial 90.

Subsystems (reactions, genes):
- Reactions with no subsystem: 310, 115
- Drains pathway: 196, 0
- Transporters pathway: 174, 214
- Biosynthesis of amino acids: 100, 86
- Carbon metabolism: 69, 72
- Fatty acid metabolism: 62, 22
- Fatty acid biosynthesis: 51, 12
- Purine metabolism: 51, 38
- Pyrimidine metabolism: 48, 24
- 2-Oxocarboxylic acid metabolism: 39, 27
- Glycerophospholipid metabolism: 34, 39
- Cysteine and methionine metabolism: 32, 27
- Pyruvate metabolism: 31, 36
- Glycine, serine and threonine metabolism: 27, 21
- Glycolysis / Gluconeogenesis: 26, 30
- One carbon pool by folate: 26, 13
- Citrate cycle (TCA cycle): 24, 24
- Alanine, aspartate and glutamate metabolism: 23, 26
- Folate biosynthesis: 23, 9
- Phenylalanine, tyrosine and tryptophan biosynthesis: 22, 15
- Nicotinate and nicotinamide metabolism: 20, 13
- Aminoacyl-tRNA biosynthesis: 20, 32
- Amino sugar and nucleotide sugar metabolism: 20, 26
- Pentose phosphate pathway: 19, 21
- Tyrosine metabolism: 18, 9
- Steroid biosynthesis: 17, 16
- Valine, leucine and isoleucine biosynthesis: 17, 10
- Spontaneous: 17, 6
- Methane metabolism: 17, 21
- Starch and sucrose metabolism: 15, 18
- Inositol phosphate metabolism: 15, 14
- Fructose and mannose metabolism: 15, 20
- Lysine biosynthesis: 14, 9
- Arginine and proline metabolism: 14, 9
- Glyoxylate and dicarboxylate metabolism: 14, 18
- Glycerolipid metabolism: 13, 26
- Arginine biosynthesis: 13, 18
- Riboflavin metabolism: 13, 9
- Biosynthesis of unsaturated fatty acids: 13, 9
- Pantothenate and CoA biosynthesis: 12, 12
- Terpenoid backbone biosynthesis: 12, 9
- Glutathione metabolism: 12, 16
- Ubiquinone and other terpenoid-quinone biosynthesis: 11, 8
- Butanoate metabolism: 10, 13
- Histidine metabolism: 10, 7
- Biomass Pathway: 10, 0
- Oxidative phosphorylation: 10, 17
- Tryptophan metabolism: 10, 6
- Fatty acid degradation: 9, 6
- Galactose metabolism: 9, 8
- Vitamin B6 metabolism: 9, 6
- Lysine degradation: 9, 5
- Sphingolipid metabolism: 9, 12
- Sulfur metabolism: 7, 9
- Thiamine metabolism: 7, 3
- Pentose and glucuronate interconversions: 7, 11
- Valine, leucine and isoleucine degradation: 6, 5
- Nitrogen metabolism: 6, 5
- beta-Alanine metabolism: 5, 4
- Cyanoamino acid metabolism: 5, 3
- Selenocompound metabolism: 4, 3
- Streptomycin biosynthesis: 4, 5
- Phenylalanine metabolism: 4, 5
- Glucosinolate biosynthesis: 3, 2
- Carbapenem biosynthesis: 3, 2
- D-Glutamine and D-glutamate metabolism: 3, 7
- Drug metabolism - other enzymes: 3, 3
- Propanoate metabolism: 3, 3
- Atrazine degradation: 2, 1
- Monobactam biosynthesis: 2, 2
- Drug metabolism - cytochrome P450: 2, 2
- Porphyrin and chlorophyll metabolism: 2, 3
- Ascorbate and aldarate metabolism: 2, 1
- Styrene degradation: 2, 3
- Fatty acid elongation: 2, 3
- Synthesis and degradation of ketone bodies: 2, 2
- Tropane, piperidine and pyridine alkaloid biosynthesis: 2, 4
- Non enzymatic: 2, 0
- Benzoxazinoid biosynthesis: 1, 0
- C5-Branched dibasic acid metabolism: 1, 1
- Novobiocin biosynthesis: 1, 3
- Taurine and hypotaurine metabolism: 1, 0
- Neomycin, kanamycin and gentamicin biosynthesis: 1, 3

Biomass reaction 0.066e-RNA+0.4e-Carbohydrate+0.029e-Cofactor+0.026e-DNA+0.059e-Lipid+0.42e-Protein=>1e-Biomass: 0.059 e-Lipid + 23.346 ATP + 0.066 e-DNA + 0.4 e-Carbohydrate + 0.026 e-RNA + 0.42 e-Protein + 0.029 e-Cofactor + 23.346 H2O => 23.346 ADP + e-Biomass + 23.346 Orthophosphate